One subsystem of EMBL GEMs Rhodopseudomonas palustris CGA009, a genome-scale metabolic model of Rhodopseudomonas palustris CGA009: 10 reactions and 7 genes.
The model file names no subsystems; reactions are grouped by the subsystem or pathway that their identifiers have in BiGG, VMH, KEGG or MetaCyc, so a group may be only a fragment of its pathway.

1. Aldehyde dehydrogenase  propanal  NAD
   H2O + NAD+ + Propanal => 2 H+ + NADH + Propionate (n-C3:0)  (cytosol)
   Genes: I8G32_RS00575 [WP_011155683_1]

2. Aldehyde dehydrogenase  aminoacetaldehyde  NAD
   H2O + NAD+ + Aminoacetaldehyde => Glycine + H+ + NADH  (cytosol)
   Genes: I8G32_RS00575 [WP_011155683_1]

3. Aldehyde dehydrogenase  hexanal  NAD, EC 1.2.1.3, 1.2.1.36, 1.2.1.48
   H2O + NAD+ + Hexanal => 2 H+ + Hexanoate (n-C6:0) + NADH  (cytosol)
   Genes: I8G32_RS00575 [WP_011155683_1]

4. FORAMD, EC 3.5.1.49
   H2O + Formamide => Formate + Ammonium  (cytosol)
   Genes: I8G32_RS09845 [WP_011157478_1] or WP_042440888.1

5. Glyoxalate carboligase, EC 4.1.1.47
   2 Glyoxylate + H+ => CO2 + 2 Hydroxy 3 oxopropanoate  (cytosol)

6. 2 hydroxy 3 oxopropionate reductase  NAD, EC 1.1.1, 1.1.1.60
   (R)-Glycerate + NAD+ <=> H+ + NADH + 2 Hydroxy 3 oxopropanoate  (cytosol)
   Genes: I8G32_RS10100 [WP_011157528_1]

7. Inositol catabolic reactions  lumped
   ATP + 2-Inosose => ADP + Dihydroxyacetone phosphate + 2 H+ + Malonate semialdehyde  (cytosol)

8. Maltodextrin glucosidase  dextrin
   2 H2O + Dextrin => 2 D-Glucose  (cytosol)
   Genes: I8G32_RS24620 [WP_011160291_1]

9. B phosphoglucomutase, EC 5.4.2.6
   Beta D glucose 6 phosphate <=> Beta D Glucose 1 phosphate  (cytosol)
   Genes: I8G32_RS23370 [WP_011160054_1]

10. Salicin 6 phosphate glucohydrolase, EC 3.2.1.86
   H2O + Salicin 6-phosphate => D-Glucose 6-phosphate + 2 Hydroxymethyl phenol  (cytosol)
   Genes: I8G32_RS08875 [WP_011157462_1]

Subsystem: Carbohydrates and related molecules